671223.3 (emmamglass/ProbioticsAndWomensHealth): Glutathione metabolism
Organism: Cutibacterium modestum
8 reactions and 7 genes.
The model file names no subsystems; reactions are grouped by the subsystem or pathway that their identifiers have in BiGG, VMH, KEGG or MetaCyc, so a group may be only a fragment of its pathway.
The model names genes by KEGG entries, such as prl:BCB70_09685. These are probably homologs, not this organism's own genes.

reaction | equation | compartment | EC | gene rule | PMID
Isocitrate Dehydrogenase (Nadp+) | NADP + Isocitrate => NADPH + CO2 + 2-Oxoglutarate | cytosol | 1.1.1.42 | prl:BCB70_09685 | -
S-adenosylmethioninamine:cadaverine 3-aminopropyltransferase | Cadaverine + S-Adenosylmethioninamine <=> Aminopropylcadaverine + H+ + 5-Methylthioadenosine | cytosol | 2.5.1.16 | pig:EGT29_20385 | -
Glutathione Reductase (Nadph) | Oxidized glutathione + NADPH + H+ <=> NADP + 2 GSH | cytosol | 1.6.4.2, 1.8.1.7 | llm:llmg_2331 | -
Glutathione:L-Amino-Acid 5-Glutamyltransferase | L-Amino acid + GSH <=> (5-L-Glutamyl)-L-amino acid + Cys-Gly | cytosol | 2.3.2.2 | hpaz:K756_11830 | -
L-cysteinylglycine dipeptidase | Cys-Gly + H2O <=> Glycine + L-Cysteine | cytosol | 3.4.11.1, 3.4.11.2, 3.4.11.23 | prl:BCB70_10400 or prl:BCB70_08535 or prl:BCB70_00050 | -
Cytosol Aminopeptidase | R-S-Cysteinylglycine + H2O <=> R-S-Alanine + Glycine | cytosol | 3.4.11.1, 3.4.11.2, 3.4.11.23 | prl:BCB70_10400 or prl:BCB70_08535 or prl:BCB70_00050 | -
Glutathione Gamma-Glutamylaminopeptidase | H2O + GSH <=> L-Glutamate + Cys-Gly | cytosol | 2.3.2.2, 3.4.19.13 | hpaz:K756_11830 | -
(5-Glutamyl)-peptide:amino-acid 5-glutamyltransferase | R-S-Glutathione + H2O <=> R-S-Cysteinylglycine + L-Glutamate | cytosol | 2.3.2.2 | hpaz:K756_11830 | -

Genes: prl:BCB70_09685, pig:EGT29_20385, prl:BCB70_10400, prl:BCB70_08535, prl:BCB70_00050, llm:llmg_2331, hpaz:K756_11830